Cardiolipin Biosynthesis CL(12:0/i-22:0/i-24:0/a-25:0) (SMP0225009)

Organism: Homo sapiens
Category: Metabolite Pathway / Metabolic

Description
Cardiolipin (CL) is an important component of the inner mitochondrial membrane where it constitutes about 20% of the total lipid composition. It is essential for the optimal function of numerous enzymes that are involved in mitochondrial energy metabolism (Wikipedia). Cardiolipin biosynthesis occurs mainly in the mitochondria, but there also exists an alternative synthesis route for CDP-diacylglycerol that takes place in the endoplasmic reticulum. This second route may supplement this pathway. All membrane-localized enzymes are coloured dark green in the image. First, dihydroxyacetone phosphate (or glycerone phosphate) from glycolysis is used by the cytosolic enzyme glycerol-3-phosphate dehydrogenase [NAD(+)] to synthesize sn-glycerol 3-phosphate. Second, the mitochondrial outer membrane enzyme glycerol-3-phosphate acyltransferase esterifies an acyl-group to the sn-1 position of sn-glycerol 3-phosphate to form 1-acyl-sn-glycerol 3-phosphate (lysophosphatidic acid or LPA). Third, the enzyme 1-acyl-sn-glycerol-3-phosphate acyltransferase converts LPA into phosphatidic acid (PA or 1,2-diacyl-sn-glycerol 3-phosphate) by esterifying an acyl-group to the sn-2 position of the glycerol backbone. PA is then transferred to the inner mitochondrial membrane to continue cardiolipin synthesis. Fourth, magnesium-dependent phosphatidate cytidylyltransferase catalyzes the conversion of PA into CDP-diacylglycerol. Fifth, CDP-diacylglycerol--glycerol-3-phosphate 3-phosphatidyltransferase synthesizes phosphatidylglycerophosphate (PGP). Sixth, phosphatidylglycerophosphatase and protein-tyrosine phosphatase dephosphorylates PGP to form phosphatidylglycerol (PG). Last, cardiolipin synthase catalyzes the synthesis of cardiolipin by transferring a phosphatidyl group from a second CDP-diacylglycerol to PG. It requires a divalent metal cation cofactor.

Proteins
Glycerol-3-phosphate dehydrogenase [NAD(+)], cytoplasmic (GPD1, P21695); 1-Acyl-sn-glycerol-3-phosphate acyltransferase epsilon (AGPAT5, Q9NUQ2); Phosphatidate cytidylyltransferase 2 (CDS2, O95674); CDP-diacylglycerol--glycerol-3-phosphate 3-phosphatidyltransferase, mitochondrial (PGS1, Q32NB8); Phosphatidylglycerophosphatase and protein-tyrosine phosphatase 1 (PTPMT1, Q8WUK0); Cardiolipin synthase (CRLS1, Q9UJA2); Glycerol-3-phosphate acyltransferase

Genes in the diagram
GPAM

Metabolites
CDP-DG(i-24:0/a-25:0); Coenzyme A; Cytidine monophosphate; Cytidine triphosphate; Dihydroxyacetone phosphate; Glycerol 3-phosphate; Hydrogen Ion; Isodocosanoyl-CoA; Lauroyl-CoA; LysoPA(12:0/0:0); NAD; NADH; PG(16:0/16:0); Phosphate; Pyrophosphate; Water

Reactions among these elements
1. Dihydroxyacetone phosphate + NADH => Glycerol 3-phosphate + NAD; catalysed by Glycerol-3-phosphate dehydrogenase [NAD(+)], cytoplasmic (GPD1)
2. Lauroyl-CoA + Glycerol 3-phosphate => Coenzyme A + LysoPA(12:0/0:0); catalysed by Glycerol-3-phosphate acyltransferase (GPAM), glycerol-3-phosphate acyltransferase

References
PMID 16678169, PMID 21173190, PMID 22409430, PMID 18238778, PMID 16460752, PMID 24549054, PMID 7772607, PMID 14702039, PMID 17974005